gluconeogenesis III in an organism or community that the file does not name
Subsystem of output_orthofinder_from_CFT073 (PaulineGHG/aucomana), a genome-scale metabolic model of an organism or community that the file does not name. It holds 9 reactions and 14 genes.

1. Enolase (2PGADEHYDRAT-RXN)
   2-phospho-D-glycerate <-> H2O + phosphoenolpyruvate  (cytosol)
   Genes: EC042_2978

2. Fructose-bisphosphate aldolase class II (F16ALDOLASE-RXN)
   β-D-fructose 1,6-bisphosphate <-> glycerone phosphate + D-glyceraldehyde 3-phosphate  (cytosol)
   Genes: (EC042_3134) or (EC042_2329)

3. Triosephosphate isomerase (TRIOSEPISOMERIZATION-RXN)
   D-glyceraldehyde 3-phosphate <-> glycerone phosphate  (cytosol)
   Genes: EC042_4293

4. Glyceraldehyde 3-phosphate dehydrogenase A (GAPOXNPHOSPHN-RXN)
   D-glyceraldehyde 3-phosphate + phosphate + NAD+ <-> H+ + 3-phospho-D-glyceroyl phosphate + NADH  (cytosol)
   Genes: (EC042_1547) or (EC042_1945)

5. Phosphoglycerate kinase (PHOSGLYPHOS-RXN)
   3-phospho-D-glycerate + ATP <-> 3-phospho-D-glyceroyl phosphate + ADP  (cytosol)
   Genes: EC042_3135

6. Fructose-1,6-bisphosphatase (F16BDEPHOS-RXN)
   β-D-fructose 1,6-bisphosphate + H2O -> phosphate + β-D-fructofuranose 6-phosphate  (cytosol)
   Genes: EC042_4710

7. Glucose-6-phosphate isomerase (PGLUCISOM-RXN)
   D-glucopyranose 6-phosphate <-> β-D-fructofuranose 6-phosphate  (cytosol)
   Genes: EC042_4395

8. NAD-dependent malic enzyme (MALATE-DEH-RXN)
   (S)-malate + NAD+ <-> oxaloacetate + NADH + H+  (cytosol)
   Genes: (EC042_3521) or (EC042_1612)

9. Probable phosphoglycerate mutase 2 (RXN-15513)
   2-phospho-D-glycerate <-> 3-phospho-D-glycerate  (cytosol)
   Genes: (EC042_3922) or (EC042_4892) or (EC042_0775)